KBase model GCF_000021945.1: Fatty acid biosynthesis
Organism: Chloroflexus aggregans DSM 9485
30 reactions and 24 genes.
The model file names no subsystems; reactions are grouped by the subsystem or pathway that their identifiers have in BiGG, VMH, KEGG or MetaCyc, so a group may be only a fragment of its pathway.

reaction | equation | compartment | EC | gene rule | PMID
biotin-carboxyl-carrier-protein:carbon-dioxide ligase (ADP-forming) | ATP + H2CO3 + Holo-[carboxylase] <-> ADP + Phosphate + H+ + Carboxybiotin-carboxyl-carrier protein | cytosol | 6.3.4.14 | CAGG_RS01380 and CAGG_RS04530 and CAGG_RS12625 | -
Dodecanoyl-[acyl-carrier protein]:malonyl-CoA C-acyltransferase(decarboxylating, oxoacyl- and enoyl-reducing) | NADH + 2 H+ + (2E)-Dodecenoyl-[acp] -> NAD + Dodecanoyl-ACP | cytosol | 1.3.1.9, 2.3.1.86 | CAGG_RS05120 | -
dodecanoyl-[acyl-carrier-protein]:malonyl-[acyl-carrier-protein] C-acyltransferase (decarboxylating) | Dodecanoyl-ACP + Malonyl-acyl-carrierprotein- -> CO2 + 3-oxotetradecanoyl-acp + ACP | cytosol | 2.3.1.179, 2.3.1.180, 2.3.1.41 | CAGG_RS12880 and CAGG_RS14895 and CAGG_RS08500 | -
(3R)-3-Hydroxytetradecanoyl-[acyl-carrier-protein]:NADP+ oxidoreductase | NADP + HMA <-> NADPH + 3-oxotetradecanoyl-acp | cytosol | 1.1.1.100, 2.3.1.85, 2.3.1.86 | CAGG_RS08025 and CAGG_RS04020 and CAGG_RS03100 and CAGG_RS04475 and CAGG_RS14880 and CAGG_RS01375 and CAGG_RS07350 and CAGG_RS14885 | -
[Acyl-carrier-protein] acetyltransferase | CoA + H+ + hexadecanoyl-acp <-> Palmitoyl-CoA + ACP | cytosol | - | CAGG_RS14890 | -
Malonyl-CoA:[acyl-carrier-protein] S-malonyltransferase | H+ + Malonyl-CoA + ACP <-> CoA + Malonyl-acyl-carrierprotein- | cytosol | 2.3.1.39, 2.3.1.85, 2.3.1.86 | CAGG_RS14890 | -
butyryl-[acyl-carrier protein]:malonyl-[acyl-carrier-protein] C-acyltransferase (decarboxylating) | Butyryl-ACP + Malonyl-acyl-carrierprotein- -> CO2 + 3-Oxohexanoyl-[acp] + ACP | cytosol | 2.3.1.179, 2.3.1.180, 2.3.1.41 | CAGG_RS12880 and CAGG_RS14895 and CAGG_RS08500 | -
(3R)-3-Hydroxyhexanoyl-[acyl-carrier-protein]:NADP+ oxidoreductase | NADP + D-3-Hydroxyhexanoyl-[acp] <-> NADPH + 3-Oxohexanoyl-[acp] | cytosol | 1.1.1.100, 2.3.1.85, 2.3.1.86 | CAGG_RS08025 and CAGG_RS04020 and CAGG_RS03100 and CAGG_RS04475 and CAGG_RS14880 and CAGG_RS01375 and CAGG_RS07350 and CAGG_RS14885 | -
acetyl-CoA:[acyl-carrier-protein] S-acetyltransferase | Acetyl-CoA + ACP <-> CoA + Acetyl-ACP | cytosol | 2.3.1.179, 2.3.1.180, 2.3.1.38 | CAGG_RS12880 and CAGG_RS14895 and CAGG_RS08500 | -
Acyl-[acyl-carrier-protein]:malonyl-[acyl-carrier-protein] C-acyltransferase (decarboxylating) | Malonyl-acyl-carrierprotein- + Acetyl-ACP -> CO2 + Acetoacetyl-ACP + ACP | cytosol | 2.3.1.179, 2.3.1.180, 2.3.1.41 | CAGG_RS12880 and CAGG_RS14895 and CAGG_RS08500 | -
(3R)-3-Hydroxybutanoyl-[acyl-carrier protein]:NADP+ oxidoreductase | NADP + (R)-3-Hydroxybutanoyl-[acyl-carrier protein] <-> NADPH + Acetoacetyl-ACP | cytosol | 1.1.1.100, 2.3.1.85, 2.3.1.86 | CAGG_RS08025 and CAGG_RS04020 and CAGG_RS03100 and CAGG_RS04475 and CAGG_RS14880 and CAGG_RS01375 and CAGG_RS14885 and CAGG_RS07350 | -
fatty-acyl-ACP synthase (n-C14:0ACP), mitochondrial | H2O + 2 NADP + CO2 + Myristoyl-ACP + ACP -> 2 NADPH + 2 H+ + Dodecanoyl-ACP + Malonyl-acyl-carrierprotein- | cytosol | - | - | -
hexanoyl-[acyl-carrier protein]:malonyl-[acyl-carrier-protein] C-acyltransferase (decarboxylating) | H+ + Hexanoyl-ACP + Malonyl-acyl-carrierprotein- -> CO2 + 3-oxooctanoyl-acp + ACP | cytosol | 2.3.1.179, 2.3.1.180, 2.3.1.41 | CAGG_RS12880 and CAGG_RS14895 and CAGG_RS08500 | -
(3R)-3-Hydroxyoctanoyl-[acyl-carrier-protein]:NADP+ oxidoreductase | NADP + (R)-3-Hydroxyoctanoyl-[acyl-carrier protein] <-> NADPH + H+ + 3-oxooctanoyl-acp | cytosol | 1.1.1.100, 2.3.1.85, 2.3.1.86 | CAGG_RS08025 and CAGG_RS04020 and CAGG_RS03100 and CAGG_RS04475 and CAGG_RS14880 and CAGG_RS01375 and CAGG_RS14885 and CAGG_RS07350 | -
Decanoyl-[acyl-carrier protein]:malonyl-[acyl-carrier-protein] C-acyltransferase (decarboxylating) | Decanoyl-ACP + Malonyl-acyl-carrierprotein- -> CO2 + 3-oxododecanoyl-acp + ACP | cytosol | 2.3.1.179, 2.3.1.180, 2.3.1.41 | CAGG_RS12880 and CAGG_RS14895 and CAGG_RS08500 | -
(3R)-3-Hydroxydodecanoyl-[acyl-carrier-protein]:NADP+ oxidoreductase | NADP + D-3-Hydroxydodecanoyl-[acp] <-> NADPH + 3-oxododecanoyl-acp | cytosol | 1.1.1.100, 2.3.1.85, 2.3.1.86 | CAGG_RS08025 and CAGG_RS04020 and CAGG_RS03100 and CAGG_RS04475 and CAGG_RS14880 and CAGG_RS01375 and CAGG_RS07350 and CAGG_RS14885 | -
Tetradecanoyl-[acyl-carrier protein]:malonyl-[acyl-carrier-protein] C-acyltransferase (decarboxylating) | Myristoyl-ACP + Malonyl-acyl-carrierprotein- -> CO2 + 3-oxohexadecanoyl-acp + ACP | cytosol | 2.3.1.179, 2.3.1.180, 2.3.1.41 | CAGG_RS12880 and CAGG_RS14895 and CAGG_RS08500 | -
(3R)-3-Hydroxypalmitoyl-[acyl-carrier-protein]:NADP+ oxidoreductase | NADP + R-3-hydroxypalmitoyl-acyl-carrierprotein- <-> NADPH + 3-oxohexadecanoyl-acp | cytosol | 1.1.1.100, 2.3.1.85, 2.3.1.86 | CAGG_RS08025 and CAGG_RS04020 and CAGG_RS03100 and CAGG_RS04475 and CAGG_RS14880 and CAGG_RS01375 and CAGG_RS14885 and CAGG_RS07350 | -
Octanoyl-[acyl-carrier protein]:malonyl-[acyl-carrier-protein] C-acyltransferase (decarboxylating) | Octanoyl-ACP + Malonyl-acyl-carrierprotein- -> CO2 + 3-oxodecanoyl-acp + ACP | cytosol | 2.3.1.179, 2.3.1.180, 2.3.1.41 | CAGG_RS12880 and CAGG_RS14895 and CAGG_RS08500 | -
(3R)-3-Hydroxydecanoyl-[acyl-carrier-protein]:NADP+ oxidoreductase | NADP + (R)-3-Hydroxydecanoyl-[acyl-carrier protein] <-> NADPH + H+ + 3-oxodecanoyl-acp | cytosol | 1.1.1.100, 2.3.1.85, 2.3.1.86 | CAGG_RS08025 and CAGG_RS04020 and CAGG_RS03100 and CAGG_RS04475 and CAGG_RS14880 and CAGG_RS01375 and CAGG_RS14885 and CAGG_RS07350 | -
Decanoyl-[acyl-carrier protein]:malonyl-CoA C-acyltransferase(decarboxylating, oxoacyl- and enoyl-reducing) | NADH + 2 H+ + (2E)-Decenoyl-[acp] -> NAD + Decanoyl-ACP | cytosol | 1.3.1.9, 2.3.1.86 | CAGG_RS05120 | -
Butyryl-[acyl-carrier protein]:malonyl-CoA C-acyltransferase(decarboxylating, oxoacyl- and enoyl-reducing) | NADH + 2 H+ + But-2-enoyl-[acyl-carrier protein] -> NAD + Butyryl-ACP | cytosol | 1.3.1.9, 2.3.1.86 | CAGG_RS05120 | -
rxn07579 | NADH + H+ + (2E)-Octadecenoyl-[acp] <-> NAD + Stearoyl-[acyl-carrier protein] | cytosol | 1.3.1.-, 1.3.1.9 | CAGG_RS05120 | -
fatty-acid--CoA ligase (hexadecenoate), peroxisomal | ATP + CoA + hexadecenoate <-> PPi + AMP + Hexadecenoyl-CoA | cytosol | - | CAGG_RS04025 and CAGG_RS04120 and CAGG_RS13910 and CAGG_RS16635 and CAGG_RS18785 and CAGG_RS12055 and CAGG_RS01790 | -
Octanoyl-[acyl-carrier protein]:malonyl-CoA C-acyltransferase(decarboxylating, oxoacyl- and enoyl-reducing) | NADH + H+ + (2E)-Octenoyl-[acp] -> NAD + Octanoyl-ACP | cytosol | 1.3.1.9, 2.3.1.86 | CAGG_RS05120 | -
Palmitate:CoA ligase (AMP-forming) | ATP + CoA + Palmitate -> PPi + AMP + H+ + Palmitoyl-CoA | cytosol | 6.2.1.3 | CAGG_RS04025 and CAGG_RS04120 and CAGG_RS13910 and CAGG_RS16635 and CAGG_RS12055 and CAGG_RS01790 and CAGG_RS18785 | -
Acetyl-CoA:carbon-dioxide ligase (ADP-forming) | ATP + Acetyl-CoA + H2CO3 <-> ADP + Phosphate + H+ + Malonyl-CoA | cytosol | 6.4.1.2 | CAGG_RS04945 | -
Hexadecanoyl-[acyl-carrier protein]:malonyl-CoA C-acyltransferase(decarboxylating, oxoacyl- and enoyl-reducing) | NADH + H+ + (2E)-Hexadecenoyl-[acp] -> NAD + hexadecanoyl-acp | cytosol | 1.3.1.9, 2.3.1.86 | CAGG_RS05120 | -
Tetradecanoyl-[acyl-carrier protein]:malonyl-CoA C-acyltransferase(decarboxylating, oxoacyl- and enoyl-reducing) | NADH + 2 H+ + (2E)-Tetradecenoyl-[acp] -> NAD + Myristoyl-ACP | cytosol | 1.3.1.9, 2.3.1.86 | CAGG_RS05120 | -
Hexanoyl-[acyl-carrier protein]:malonyl-CoA C-acyltransferase(decarboxylating, oxoacyl- and enoyl-reducing) | NADH + H+ + (2E)-Hexenoyl-[acp] -> NAD + Hexanoyl-ACP | cytosol | 1.3.1.9, 2.3.1.86 | CAGG_RS05120 | -